Pyrimidine metabolism in Latilactobacillus curvatus
Subsystem of Latilactobacillus_curvatus_ELA214388__testmultiplegenomes.RAST.fbamodel (TheMEMOLab/SalmonMicrobialGenomeAtlas_SMGA), a genome-scale metabolic model of Latilactobacillus curvatus. It holds 49 reactions and 29 genes.
The model file names no subsystems; reactions are grouped by the subsystem or pathway that their identifiers have in BiGG, VMH, KEGG or MetaCyc, so a group may be only a fragment of its pathway.

reaction | equation | compartment | EC | gene rule | PMID
ATP:CMP phosphotransferase | ATP + CMP + H+ <=> ADP + CDP | cytosol_0 | 2.7.4.14, 2.7.4.25 | Latilactobacillus_curvatus_ELA214388__testmultiplegenomes.RAST.CDS.766 | -
2'-Deoxycytidine diphosphate:oxidized-thioredoxin 2'-oxidoreductase | CDP + trdrd => H2O + dCDP + trdox | cytosol_0 | 1.17.4.1 | Latilactobacillus_curvatus_ELA214388__testmultiplegenomes.RAST.CDS.1666 and Latilactobacillus_curvatus_ELA214388__testmultiplegenomes.RAST.CDS.687 and Latilactobacillus_curvatus_ELA214388__testmultiplegenomes.RAST.CDS.688 | -
ATP dCMP phosphotransferase | ATP + H+ + dCMP <=> ADP + dCDP | cytosol_0 | 2.7.4.14, 2.7.4.25 | Latilactobacillus_curvatus_ELA214388__testmultiplegenomes.RAST.CDS.766 | -
dCTP:cytidine 5'-phosphotransferase | dCTP + Cytidine <=> CMP + H+ + dCDP | cytosol_0 | 2.7.1.48 | Latilactobacillus_curvatus_ELA214388__testmultiplegenomes.RAST.CDS.228 | -
dCTP:uridine 5'-phosphotransferase | Uridine + dCTP <=> H+ + UMP + dCDP | cytosol_0 | 2.7.1.48 | Latilactobacillus_curvatus_ELA214388__testmultiplegenomes.RAST.CDS.228 | -
dATP:uridine 5'-phosphotransferase | dATP + Uridine <=> H+ + UMP + dADP | cytosol_0 | 2.7.1.48 | Latilactobacillus_curvatus_ELA214388__testmultiplegenomes.RAST.CDS.228 | -
dGTP:uridine 5'-phosphotransferase | dGTP + Uridine <=> H+ + UMP + dGDP | cytosol_0 | 2.7.1.48 | Latilactobacillus_curvatus_ELA214388__testmultiplegenomes.RAST.CDS.228 | -
ATP UMP phosphotransferase | ATP + H+ + UMP <=> ADP + UDP | cytosol_0 | 2.7.4.14, 2.7.4.22, 2.7.4.4 | Latilactobacillus_curvatus_ELA214388__testmultiplegenomes.RAST.CDS.351 | -
dUTP:uridine 5'-phosphotransferase | Uridine + dUTP <=> H+ + UMP + dUDP | cytosol_0 | 2.7.1.48 | Latilactobacillus_curvatus_ELA214388__testmultiplegenomes.RAST.CDS.228 | -
ITP:uridine 5'-phosphotransferase | ITP + Uridine <=> H+ + IDP + UMP | cytosol_0 | 2.7.1.48 | Latilactobacillus_curvatus_ELA214388__testmultiplegenomes.RAST.CDS.228 | -
ITP:cytidine 5'-phosphotransferase | ITP + Cytidine <=> CMP + H+ + IDP | cytosol_0 | 2.7.1.48 | Latilactobacillus_curvatus_ELA214388__testmultiplegenomes.RAST.CDS.228 | -
dUTP:cytidine 5'-phosphotransferase | dUTP + Cytidine <=> CMP + H+ + dUDP | cytosol_0 | 2.7.1.48 | Latilactobacillus_curvatus_ELA214388__testmultiplegenomes.RAST.CDS.228 | -
ATP dUMP phosphotransferase | ATP + H+ + dUMP <=> ADP + dUDP | cytosol_0 | 2.7.4.4, 2.7.4.9 | Latilactobacillus_curvatus_ELA214388__testmultiplegenomes.RAST.CDS.1993 | -
dGTP:cytidine 5'-phosphotransferase | dGTP + Cytidine <=> CMP + H+ + dGDP | cytosol_0 | 2.7.1.48 | Latilactobacillus_curvatus_ELA214388__testmultiplegenomes.RAST.CDS.228 | -
dATP:cytidine 5'-phosphotransferase | dATP + Cytidine <=> CMP + H+ + dADP | cytosol_0 | 2.7.1.48 | Latilactobacillus_curvatus_ELA214388__testmultiplegenomes.RAST.CDS.228 | -
NADPH oxidized thioredoxin oxidoreductase | NADPH + H+ + trdox <=> NADP + trdrd | cytosol_0 | 1.6.4.5, 1.8.1.9 | Latilactobacillus_curvatus_ELA214388__testmultiplegenomes.RAST.CDS.1265 or Latilactobacillus_curvatus_ELA214388__testmultiplegenomes.RAST.CDS.1177 | -
2 Deoxyuridine 5 triphosphate oxydized thioredoxin 2 oxidoreductase | CTP + trdrd => H2O + dCTP + trdox | cytosol_0 | 1.17.4.2 | Latilactobacillus_curvatus_ELA214388__testmultiplegenomes.RAST.CDS.142 | -
2 Deoxyuridine 5 triphosphate oxydized thioredoxin 2 oxidoreductase | UTP + trdrd => H2O + dUTP + trdox | cytosol_0 | 1.17.4.2 | Latilactobacillus_curvatus_ELA214388__testmultiplegenomes.RAST.CDS.142 | -
dUTP nucleotidohydrolase | H2O + dUTP => PPi + 2 H+ + dUMP | cytosol_0 | 3.6.1.19, 3.6.1.23 | Latilactobacillus_curvatus_ELA214388__testmultiplegenomes.RAST.CDS.1358 | -
5,10-Methylenetetrahydrofolate:dUMP C-methyltransferase | 5-10-Methylenetetrahydrofolate + dUMP => dTMP + Dihydrofolate | cytosol_0 | 2.1.1.45 | Latilactobacillus_curvatus_ELA214388__testmultiplegenomes.RAST.CDS.751 | -
ATP:dTMP phosphotransferase | ATP + H+ + dTMP <=> ADP + dTDP | cytosol_0 | 2.7.4.12, 2.7.4.13, 2.7.4.9 | Latilactobacillus_curvatus_ELA214388__testmultiplegenomes.RAST.CDS.1993 | -
ATP dTDP phosphotransferase | ATP + dTDP => TTP + ADP | cytosol_0 | 2.7.4.6 | unknown gene | -
dTTP:uridine 5'-phosphotransferase | Uridine + TTP => H+ + UMP + dTDP | cytosol_0 | 2.7.1.48 | Latilactobacillus_curvatus_ELA214388__testmultiplegenomes.RAST.CDS.228 | -
dTTP:cytidine 5'-phosphotransferase | TTP + Cytidine => CMP + H+ + dTDP | cytosol_0 | 2.7.1.48 | Latilactobacillus_curvatus_ELA214388__testmultiplegenomes.RAST.CDS.228 | -
2 Deoxyuridine 5 diphosphate oxidized thioredoxin 2 oxidoreductase | UDP + trdrd => H2O + dUDP + trdox | cytosol_0 | 1.17.4.1 | Latilactobacillus_curvatus_ELA214388__testmultiplegenomes.RAST.CDS.687 and Latilactobacillus_curvatus_ELA214388__testmultiplegenomes.RAST.CDS.688 and Latilactobacillus_curvatus_ELA214388__testmultiplegenomes.RAST.CDS.1666 | -
2'-Deoxycytidine 5'-monophosphate phosphohydrolase | H2O + dCMP => Phosphate + Deoxycytidine | cytosol_0 | 3.1.3.-, 3.1.3.5 | Latilactobacillus_curvatus_ELA214388__testmultiplegenomes.RAST.CDS.1175 | -
dCMP aminohydrolase | H2O + H+ + dCMP => NH3 + dUMP | cytosol_0 | 3.5.4.12 | Latilactobacillus_curvatus_ELA214388__testmultiplegenomes.RAST.CDS.822 | -
(S)-Dihydroorotate amidohydrolase | H2O + S-Dihydroorotate <=> H+ + N-Carbamoyl-L-aspartate | cytosol_0 | 3.5.2.3 | Latilactobacillus_curvatus_ELA214388__testmultiplegenomes.RAST.CDS.702 | -
GTP:cytidine 5'-phosphotransferase | GTP + Cytidine => GDP + CMP + H+ | cytosol_0 | 2.7.1.-, 2.7.1.48 | Latilactobacillus_curvatus_ELA214388__testmultiplegenomes.RAST.CDS.228 | -
ATP:deoxyuridine 5'-phosphotransferase | ATP + Deoxyuridine => ADP + H+ + dUMP | cytosol_0 | 2.7.1.21 | Latilactobacillus_curvatus_ELA214388__testmultiplegenomes.RAST.CDS.461 | -
Uridine ribohydrolase | H2O + Uridine <=> Uracil + D-Ribose | cytosol_0 | 3.2.2.3, 3.2.2.8 | Latilactobacillus_curvatus_ELA214388__testmultiplegenomes.RAST.CDS.1431 | -
UMP diphosphate phospho alpha D ribosyltransferase | Uracil + PRPP => PPi + H+ + UMP | cytosol_0 | 2.4.2.9 | Latilactobacillus_curvatus_ELA214388__testmultiplegenomes.RAST.CDS.466 and Latilactobacillus_curvatus_ELA214388__testmultiplegenomes.RAST.CDS.699 | -
Cytidine ribohydrolase | H2O + Cytidine <=> D-Ribose + Cytosine | cytosol_0 | 3.2.2.3, 3.2.2.8 | Latilactobacillus_curvatus_ELA214388__testmultiplegenomes.RAST.CDS.1431 | -
Cytosine aminohydrolase | H2O + H+ + Cytosine => NH3 + Uracil | cytosol_0 | 3.5.4.1 | Latilactobacillus_curvatus_ELA214388__testmultiplegenomes.RAST.CDS.1137 or Latilactobacillus_curvatus_ELA214388__testmultiplegenomes.RAST.CDS.389 | -
5-Methylcytosine aminohydrolase | H2O + H+ + 5-Methylcytosine => NH3 + Thymine | cytosol_0 | 3.5.4.1 | Latilactobacillus_curvatus_ELA214388__testmultiplegenomes.RAST.CDS.389 or Latilactobacillus_curvatus_ELA214388__testmultiplegenomes.RAST.CDS.1137 | -
hydrogen carbonate L glutamine amido ligase ADP forming carbamate phosphorylating | H2O + 2 ATP + L-Glutamine + H2CO3 => 2 ADP + Phosphate + L-Glutamate + 2 H+ + Carbamoylphosphate | cytosol_0 | 6.3.5.5 | Latilactobacillus_curvatus_ELA214388__testmultiplegenomes.RAST.CDS.703 and Latilactobacillus_curvatus_ELA214388__testmultiplegenomes.RAST.CDS.704 | -
Carbamoyl-phosphate:L-aspartate carbamoyltransferase | L-Aspartate + Carbamoylphosphate => Phosphate + H+ + N-Carbamoyl-L-aspartate | cytosol_0 | 2.1.3.2 | Latilactobacillus_curvatus_ELA214388__testmultiplegenomes.RAST.CDS.701 | -
ATP:cytidine 5'-phosphotransferase | ATP + Cytidine => ADP + CMP + H+ | cytosol_0 | 2.7.1.-, 2.7.1.213, 2.7.1.48 | Latilactobacillus_curvatus_ELA214388__testmultiplegenomes.RAST.CDS.228 | -
S dihydroorotate NAD plus oxidoreductase | NAD + S-Dihydroorotate <=> NADH + H+ + Orotate | cytosol_0 | 1.3.1.14, 1.3.3.2 | Latilactobacillus_curvatus_ELA214388__testmultiplegenomes.RAST.CDS.705 or Latilactobacillus_curvatus_ELA214388__testmultiplegenomes.RAST.CDS.706 | -
Orotidine 5 phosphate diphosphate phospho alpha D ribosyl transferase | PRPP + Orotate => PPi + H+ + Orotidylic acid | cytosol_0 | 2.4.2.10 | Latilactobacillus_curvatus_ELA214388__testmultiplegenomes.RAST.CDS.708 | -
orotidine 5 phosphate carboxy lyase UMP forming | H+ + Orotidylic acid => CO2 + UMP | cytosol_0 | 4.1.1.23 | Latilactobacillus_curvatus_ELA214388__testmultiplegenomes.RAST.CDS.707 | -
ATP:thymidine 5'-phosphotransferase | ATP + Thymidine => ADP + H+ + dTMP | cytosol_0 | 2.7.1.21 | Latilactobacillus_curvatus_ELA214388__testmultiplegenomes.RAST.CDS.461 | -
GTP:uridine 5'-phosphotransferase | GTP + Uridine => GDP + H+ + UMP | cytosol_0 | 2.7.1.48 | Latilactobacillus_curvatus_ELA214388__testmultiplegenomes.RAST.CDS.228 | -
ATP:uridine 5'-phosphotransferase | ATP + Uridine => ADP + H+ + UMP | cytosol_0 | 2.7.1.48 | Latilactobacillus_curvatus_ELA214388__testmultiplegenomes.RAST.CDS.228 | -
ATP UDP phosphotransferase | UDP + ATP => ADP + UTP | cytosol_0 | 2.7.4.6 | unknown gene | -
UTP:uridine 5'-phosphotransferase | UTP + Uridine => UDP + H+ + UMP | cytosol_0 | 2.7.1.48 | Latilactobacillus_curvatus_ELA214388__testmultiplegenomes.RAST.CDS.228 | -
UTP L glutamine amido ligase ADP forming | H2O + ATP + L-Glutamine + UTP => ADP + Phosphate + L-Glutamate + CTP + 2 H+ | cytosol_0 | 6.3.4.2 | Latilactobacillus_curvatus_ELA214388__testmultiplegenomes.RAST.CDS.2047 | -
UTP:ammonia ligase(ADP-forming) | ATP + NH3 + UTP => ADP + Phosphate + CTP + 2 H+ | cytosol_0 | 6.3.4.2 | Latilactobacillus_curvatus_ELA214388__testmultiplegenomes.RAST.CDS.2047 | -
UTP:cytidine 5'-phosphotransferase | UTP + Cytidine => UDP + CMP + H+ | cytosol_0 | 2.7.1.48 | Latilactobacillus_curvatus_ELA214388__testmultiplegenomes.RAST.CDS.228 | -

Genes: Latilactobacillus_curvatus_ELA214388__testmultiplegenomes.RAST.CDS.766, Latilactobacillus_curvatus_ELA214388__testmultiplegenomes.RAST.CDS.228, Latilactobacillus_curvatus_ELA214388__testmultiplegenomes.RAST.CDS.1175, Latilactobacillus_curvatus_ELA214388__testmultiplegenomes.RAST.CDS.142, Latilactobacillus_curvatus_ELA214388__testmultiplegenomes.RAST.CDS.707, Latilactobacillus_curvatus_ELA214388__testmultiplegenomes.RAST.CDS.1137, Latilactobacillus_curvatus_ELA214388__testmultiplegenomes.RAST.CDS.389, Latilactobacillus_curvatus_ELA214388__testmultiplegenomes.RAST.CDS.822, Latilactobacillus_curvatus_ELA214388__testmultiplegenomes.RAST.CDS.708, Latilactobacillus_curvatus_ELA214388__testmultiplegenomes.RAST.CDS.702, Latilactobacillus_curvatus_ELA214388__testmultiplegenomes.RAST.CDS.461, Latilactobacillus_curvatus_ELA214388__testmultiplegenomes.RAST.CDS.466, Latilactobacillus_curvatus_ELA214388__testmultiplegenomes.RAST.CDS.699, Latilactobacillus_curvatus_ELA214388__testmultiplegenomes.RAST.CDS.1431, Latilactobacillus_curvatus_ELA214388__testmultiplegenomes.RAST.CDS.2047, Latilactobacillus_curvatus_ELA214388__testmultiplegenomes.RAST.CDS.701, Latilactobacillus_curvatus_ELA214388__testmultiplegenomes.RAST.CDS.703, Latilactobacillus_curvatus_ELA214388__testmultiplegenomes.RAST.CDS.704, Latilactobacillus_curvatus_ELA214388__testmultiplegenomes.RAST.CDS.705, Latilactobacillus_curvatus_ELA214388__testmultiplegenomes.RAST.CDS.706, Latilactobacillus_curvatus_ELA214388__testmultiplegenomes.RAST.CDS.1993, Latilactobacillus_curvatus_ELA214388__testmultiplegenomes.RAST.CDS.1666, Latilactobacillus_curvatus_ELA214388__testmultiplegenomes.RAST.CDS.687, Latilactobacillus_curvatus_ELA214388__testmultiplegenomes.RAST.CDS.688, Latilactobacillus_curvatus_ELA214388__testmultiplegenomes.RAST.CDS.351, Latilactobacillus_curvatus_ELA214388__testmultiplegenomes.RAST.CDS.1358, Latilactobacillus_curvatus_ELA214388__testmultiplegenomes.RAST.CDS.1265, Latilactobacillus_curvatus_ELA214388__testmultiplegenomes.RAST.CDS.1177, Latilactobacillus_curvatus_ELA214388__testmultiplegenomes.RAST.CDS.751